A KEGG organism pathway
Organism: Yersinia pestis Harbin35 (Prokaryotes > Bacteria > Enterobacteria > Yersinia)
Genes are placed on KEGG's reference pathway by orthology. The organism may not use every step.

[Reactions]
* Trinitrotoluene => 4-Hydroxylamino-2,6-dinitrotoluene. Trinitrotoluene + 2 NADPH + 2 H+ <=> 4-Hydroxylamino-2,6-dinitrotoluene + 2 NADP+ + H2O (R08014, EC 1.-.-.-). Catalysed by N-ethylmaleimide reductase: CH55_3939, CH55_451.
* Trinitrotoluene => 4-Hydroxylamino-2,6-dinitrotoluene. Trinitrotoluene + 2 NADH + 2 H+ <=> 4-Hydroxylamino-2,6-dinitrotoluene + 2 NAD+ + H2O (R08017, EC 1.-.-.-). Catalysed by N-ethylmaleimide reductase: CH55_3939, CH55_451.
* Trinitrotoluene => 2-Hydroxylamino-4,6-dinitrotoluene. Trinitrotoluene + 2 NADH + 2 H+ <=> 2-Hydroxylamino-4,6-dinitrotoluene + 2 NAD+ + H2O (R08042, EC 1.-.-.-). Catalysed by N-ethylmaleimide reductase: CH55_3939, CH55_451.

Name of this pathway: Nitrotoluene degradation - Yersinia pestis Harbin35
KEGG pathway ypj00633
Class: Metabolism > Xenobiotics biodegradation and metabolism
